One subsystem of Andres (Talon-Jost/SynCom), a genome-scale metabolic model of an organism or community that the file does not name: 23 reactions and 12 genes.

- NAD + L-Malate <-> H+ + NADH + Oxaloacetate in the cytosol. (S)-malate:NAD+ oxidoreductase (EC 1.1.1.37), no gene assigned.
- H2O + Acetyl-CoA + Oxaloacetate -> H+ + CoA + Citrate in the cytosol. acetyl-CoA:oxaloacetate C-acetyltransferase (thioester-hydrolysing) (EC 2.3.3.3, 2.3.3.16, 2.3.3.1, 4.1.3.7), encoded by gnl_DSMZ_unitig_0_quiver_consensus_2026772_2027866.
- Citrate <-> Isocitrate in the cytosol. citrate hydroxymutase (EC 4.2.1.3, 4.2.1.4), encoded by gnl_DSMZ_unitig_0_quiver_consensus_2027995_2030502.
- NAD + Isocitrate -> CO2 + NADH + 2-Oxoglutarate in the cytosol. Isocitrate:NAD+ oxidoreductase (decarboxylating) (EC 1.1.1.87, 1.1.1.286), encoded by gnl_DSMZ_unitig_0_quiver_consensus_4193480_4192416.
- Isocitrate <-> H2O + cis-Aconitate in the cytosol. isocitrate hydro-lyase (cis-aconitate-forming) (EC 4.2.1.3, 4.2.1.4), encoded by gnl_DSMZ_unitig_0_quiver_consensus_2027995_2030502.
- Citrate <-> H2O + cis-Aconitate in the cytosol. citrate hydro-lyase (cis-aconitate-forming) (EC 4.2.1.3, 4.2.1.4), encoded by gnl_DSMZ_unitig_0_quiver_consensus_2027995_2030502.
- D-threo-Isocitric acid <-> H2O + cis-Aconitate in the cytosol. isocitrate hydro-lyase (cis-aconitate-forming) (EC 4.2.1.3, 4.2.1.4), encoded by gnl_DSMZ_unitig_0_quiver_consensus_2027995_2030502.
- D-erythro-Isocitric acid <-> H2O + cis-Aconitate in the cytosol. isocitrate hydro-lyase (cis-aconitate-forming) (EC 4.2.1.3, 4.2.1.4), encoded by gnl_DSMZ_unitig_0_quiver_consensus_2027995_2030502.
- Citrate <-> D-threo-Isocitric acid in the cytosol. citrate hydroxymutase (EC 4.2.1.3, 4.2.1.4), encoded by gnl_DSMZ_unitig_0_quiver_consensus_2027995_2030502.
- Citrate <-> D-erythro-Isocitric acid in the cytosol. citrate hydroxymutase (EC 4.2.1.3, 4.2.1.4), encoded by gnl_DSMZ_unitig_0_quiver_consensus_2027995_2030502.
- L-Malate <-> H2O + Fumarate in the cytosol. (S)-malate hydro-lyase (fumarate-forming) (EC 4.2.1.2), encoded by gnl_DSMZ_unitig_0_quiver_consensus_1055339_1056694 or gnl_DSMZ_unitig_0_quiver_consensus_4995186_4996556 or gnl_DSMZ_unitig_0_quiver_consensus_5563917_5565257 or gnl_DSMZ_unitig_0_quiver_consensus_6948567_6949952.
- Fumarate + Menaquinol 8 -> Succinate + Menaquinone 8 in the cytosol. fumarate reductase (EC 1.3.5.1), encoded by gnl_DSMZ_unitig_0_quiver_consensus_1882516_1882881 or gnl_DSMZ_unitig_0_quiver_consensus_1882894_1884657 or gnl_DSMZ_unitig_0_quiver_consensus_1884676_1885365.
- ATP + CoA + Succinate <-> Phosphate + ADP + Succinyl-CoA in the cytosol. Succinate:CoA ligase (ADP-forming) (EC 6.2.1.5), encoded by gnl_DSMZ_unitig_0_quiver_consensus_1891498_1892661 and gnl_DSMZ_unitig_0_quiver_consensus_1892664_1893524.
- CoA + GTP + Succinate -> Phosphate + GDP + Succinyl-CoA in the cytosol. Succinate:CoA ligase (GDP-forming) (EC 6.2.1.4), encoded by gnl_DSMZ_unitig_0_quiver_consensus_1891498_1892661 and gnl_DSMZ_unitig_0_quiver_consensus_1892664_1893524.
- CoA + Succinate + ITP -> Phosphate + Succinyl-CoA + IDP in the cytosol. Succinate:CoA ligase (IDP-forming) (EC 6.2.1.4), encoded by gnl_DSMZ_unitig_0_quiver_consensus_1891498_1892661 and gnl_DSMZ_unitig_0_quiver_consensus_1892664_1893524.
- H+ + CoA + ITP + Itaconate <-> Phosphate + IDP + Itaconyl-CoA in the cytosol. Itaconate:CoA ligase (IDP-forming) (EC 6.2.1.4), encoded by gnl_DSMZ_unitig_0_quiver_consensus_1891498_1892661 and gnl_DSMZ_unitig_0_quiver_consensus_1892664_1893524.
- H+ + ATP + CoA + Itaconate <-> Phosphate + ADP + Itaconyl-CoA in the cytosol. Itaconate:CoA ligase (ADP-forming) (EC 6.2.1.5), encoded by gnl_DSMZ_unitig_0_quiver_consensus_1891498_1892661 and gnl_DSMZ_unitig_0_quiver_consensus_1892664_1893524.
- H+ + CoA + GTP + Itaconate <-> Phosphate + GDP + Itaconyl-CoA in the cytosol. Itaconate:CoA ligase (GDP-forming) (EC 6.2.1.4), encoded by gnl_DSMZ_unitig_0_quiver_consensus_1891498_1892661 and gnl_DSMZ_unitig_0_quiver_consensus_1892664_1893524.
- Succinate + Ubiquinone-8 -> Fumarate + Ubiquinol-8 in the cytosol. fumarate reductase complex (i.e. FRD, involved in anaerobic respiration, repressed in aerobic respiration) (EC 1.3.5.1), encoded by gnl_DSMZ_unitig_0_quiver_consensus_1882516_1882881 or gnl_DSMZ_unitig_0_quiver_consensus_1882894_1884657 or gnl_DSMZ_unitig_0_quiver_consensus_1884676_1885365.
- Fumarate + 2-Demethylmenaquinol 8 -> Succinate + 2-Demethylmenaquinone 8 in the cytosol. fumarate reductase (EC 1.3.5.1), encoded by gnl_DSMZ_unitig_0_quiver_consensus_1882516_1882881 or gnl_DSMZ_unitig_0_quiver_consensus_1882894_1884657 or gnl_DSMZ_unitig_0_quiver_consensus_1884676_1885365.
- Succinate + Ubiquinone-6 -> Fumarate + Ubiquinol-6 in the cytosol. Succinic dehydrogenase (EC 1.3.5.1), encoded by gnl_DSMZ_unitig_0_quiver_consensus_1882516_1882881 or gnl_DSMZ_unitig_0_quiver_consensus_1882894_1884657 or gnl_DSMZ_unitig_0_quiver_consensus_1884676_1885365.
- Fumarate [cytosol] + mql7 [extracellular space] <-> Succinate [cytosol] + Menaquinone 7 [extracellular space]. succinate dehydrogenase (menaquinol 7:0 proton) (EC 1.3.5.1), encoded by gnl_DSMZ_unitig_0_quiver_consensus_1882516_1882881 or gnl_DSMZ_unitig_0_quiver_consensus_1882894_1884657 or gnl_DSMZ_unitig_0_quiver_consensus_1884676_1885365.
- Fumarate [cytosol] + methymenaquinol 7 [extracellular space] -> Succinate [cytosol] + methylmenaquinone 7 [extracellular space]. succinate dehydrogenase (methylmenaquinol 7: 0proton) (EC 1.3.5.1), encoded by gnl_DSMZ_unitig_0_quiver_consensus_1882516_1882881 or gnl_DSMZ_unitig_0_quiver_consensus_1882894_1884657 or gnl_DSMZ_unitig_0_quiver_consensus_1884676_1885365.

Genes: gnl_DSMZ_unitig_0_quiver_consensus_2026772_2027866, gnl_DSMZ_unitig_0_quiver_consensus_1891498_1892661, gnl_DSMZ_unitig_0_quiver_consensus_1892664_1893524, gnl_DSMZ_unitig_0_quiver_consensus_4193480_4192416, gnl_DSMZ_unitig_0_quiver_consensus_1055339_1056694, gnl_DSMZ_unitig_0_quiver_consensus_4995186_4996556, gnl_DSMZ_unitig_0_quiver_consensus_5563917_5565257, gnl_DSMZ_unitig_0_quiver_consensus_6948567_6949952, gnl_DSMZ_unitig_0_quiver_consensus_2027995_2030502, gnl_DSMZ_unitig_0_quiver_consensus_1882516_1882881, gnl_DSMZ_unitig_0_quiver_consensus_1882894_1884657, gnl_DSMZ_unitig_0_quiver_consensus_1884676_1885365

Subsystem: TCA cycle III (animals)